Glycolysis/gluconeogenesis in Escherichia coli KTE221
Subsystem of AGORA2 Escherichia coli KTE221, a genome-scale metabolic model of Escherichia coli KTE221, version 2.01. It holds 38 reactions and 69 genes.

- H2O + Salicin 6-phosphate -> 2-(Hydroxymethyl)phenol + D-Glucose 6-phosphate in the cytosol. 6-phospho-beta-glucosidase (EC 3.2.1.86), encoded by A17G_RS02185 or WP_000110313.1 or A17G_RS19635 or WP_000012618.1 or A17G_RS09095 or WP_000078722.1 or WP_001363803.1.
- D-Glucose 6-phosphate <-> beta-D-glucose 6-phosphate in the cytosol. alpha-D-Glucose 6-phosphate ketol-isomerase (EC 5.3.1.9), encoded by A17G_RS18080 or WP_000789985.1.
- beta-D-glucose 6-phosphate <-> D-Fructose 6-phosphate in the cytosol. beta-D-Glucose 6-phosphate ketol-isomerase (EC 5.3.1.9), encoded by A17G_RS18080 or WP_000789985.1.
- ATP + D-Fructose 6-phosphate -> ADP + D-Fructose 1,6-bisphosphate + H+ in the cytosol. Phosphofructokinase (EC 2.7.1.11), encoded by 1181767.3.2175_23.peg or 1181767.3.4562_22.peg.
- D-Fructose 1,6-bisphosphate <-> Dihydroxyacetone phosphate + Glyceraldehyde 3-phosphate in the cytosol. Fructose-Bisphosphate Aldolase (EC 4.1.2.13), encoded by 1181767.3.2611_4.peg or 1181767.3.3436_5.peg.
- Dihydroxyacetone phosphate <-> Glyceraldehyde 3-phosphate in the cytosol. Triose-Phosphate Isomerase (EC 5.3.1.1), encoded by 1181767.3.4566_45.peg.
- Glyceraldehyde 3-phosphate + NAD+ + phosphate <-> 3-Phospho-D-glyceroyl phosphate + H+ + NADH in the cytosol. Glyceraldehyde-3-Phosphate Dehydrogenase (EC 1.2.1.12, 1.2.1.59), encoded by 1181767.3.1833_11.peg.
- 3-Phospho-D-glyceroyl phosphate + H2O -> 3-Phospho-D-glycerate + H+ + phosphate in the cytosol. Acylphosphatase (EC 3.6.1.7), encoded by A17G_RS12440.
- 3-Phospho-D-glycerate + ATP <-> 3-Phospho-D-glyceroyl phosphate + ADP in the cytosol. Phosphoglycerate Kinase (EC 2.7.2.3), encoded by 1181767.3.3437_30.peg.
- 3-Phospho-D-glyceroyl phosphate <-> 2,3-bisphosphonato-D-glycerate(5-) + H+ in the cytosol. Diphosphoglyceromutase (EC 5.4.2.4), encoded by A17G_RS06230 or A17G_RS06315 or A17G_RS06340.
- D-Glycerate 2-phosphate <-> 3-Phospho-D-glycerate in the cytosol. Phosphoglycerate Mutase (EC 5.4.2.1, 5.4.2.11, 5.4.2.12), encoded by 1181767.3.1029_33.peg or 1181767.3.127_33.peg or 1181767.3.4235_34.peg.
- D-Fructose 1,6-bisphosphate + H2O -> D-Fructose 6-phosphate + phosphate in the cytosol. Fructose-Bisphosphatase (EC 3.1.3.11), encoded by 1181767.3.3446_10.peg or 1181767.3.4572_10.peg or 1181767.3.4906_8.peg.
- D-Glucose 6-phosphate <-> D-Fructose 6-phosphate in the cytosol. Glucose-6-Phosphate Isomerase (EC 5.3.1.9), encoded by 1181767.3.4682_27.peg.
- beta D-Glucose 1-phosphate <-> beta-D-glucose 6-phosphate in the cytosol. phosphoglucomutase (EC 5.4.2.2), encoded by (WP_000775800.1 or A17G_RS10795) or (A17G_RS10795 or WP_000775800.1).
- D-Glucose 1-phosphate <-> D-Glucose 6-phosphate in the cytosol. Phosphoglucomutase (EC 5.4.2.2, 5.4.2.5, 5.4.2.8), encoded by (WP_000974363.1 or A17G_RS13795) or (A17G_RS10795 or WP_000775800.1).
- H2O + Salicin 6-phosphate -> 2-(Hydroxymethyl)phenol + beta-D-glucose 6-phosphate in the cytosol. Salicin 6 phosphate glucohydrolase (EC 3.2.1.86), encoded by A17G_RS03180 or (WP_000078722.1 or WP_001363803.1 or A17G_RS09095 or WP_000110313.1 or A17G_RS19635 or WP_000012618.1 or A17G_RS02185) or (WP_000078722.1 or WP_001363803.1 or A17G_RS09095 or WP_000110313.1 or A17G_RS19635 or WP_000012618.1 or A17G_RS02185).
- Arbutin 6-phosphate + H2O -> D-Glucose 6-phosphate + Hydroquinone in the cytosol. Arbutin 6-phosphate glucohydrolase (EC 3.2.1.86), encoded by WP_000012618.1 or A17G_RS19635 or WP_000110313.1 or A17G_RS02185 or WP_001363803.1 or WP_000078722.1 or A17G_RS09095.
- Arbutin 6-phosphate + H2O -> beta-D-glucose 6-phosphate + Hydroquinone in the cytosol. Arbutin 6-phosphate glucohydrolase (EC 3.2.1.86), encoded by A17G_RS03180 or (WP_001363803.1 or WP_000078722.1 or A17G_RS09095 or A17G_RS19635 or WP_000012618.1 or WP_000110313.1 or A17G_RS02185) or (WP_000078722.1 or WP_001363803.1 or A17G_RS09095 or WP_000110313.1 or A17G_RS19635 or WP_000012618.1 or A17G_RS02185).
- alpha-D-Hexose 1-phosphate <-> alpha-D-Hexose 6-phosphate in the cytosol. alpha-D-Hexose 1-phosphate 1,6-phosphomutase, encoded by A17G_RS10795 or WP_000775800.1.
- Ethanol + NAD+ <-> Acetaldehyde + H+ + NADH in the cytosol. alcohol dehydrogenase (ethanol) (EC 1.1.1.1, 1.1.1.71), encoded by (A17G_RS15700 or WP_000855625.1 or A17G_RS20415 or A17G_RS11185 or A17G_RS09380 or A17G_RS16865 or WP_000737352.1) or (WP_000855625.1 or A17G_RS15700 or A17G_RS20415 or WP_000737352.1 or A17G_RS16865 or A17G_RS09380 or A17G_RS11185).
- Acetaldehyde + H2O + NAD+ -> Acetate + 2 H+ + NADH in the cytosol. Aldehyde Dehydrogenase (Acetaldehyde, NAD) (EC 1.2.1.3, 1.2.1.5), encoded by WP_000153502.1 or WP_001075711.1 or WP_000115944.1 or WP_000183978.1.
- Acetate + ATP + CoA -> Acetyl-CoA + AMP + Diphosphate in the cytosol. Acetyl Coenzyme A Synthetase (EC 6.2.1.1), encoded by WP_000078239.1 or A17G_RS17850.
- S-Acetyldihydrolipoamide + CoA <-> Acetyl-CoA + dihydrolipoamide in the cytosol. pyruvate dehydrogenase (dihydrolipoamide) reversible (EC 2.3.1.12), encoded by A17G_RS22375.
- dihydrolipoamide + NAD+ -> H+ + lipoamide + NADH in the cytosol. pyruvate dehydrogenase (dihydrolipoamide dehydrogenase) (EC 1.8.1.4), encoded by A17G_RS22370 or A17G_RS22370 or A17G_RS15795.
- D-Glyceraldehyde + H2O + NAD+ -> D-glycerate + 2 H+ + NADH in the cytosol. aldehyde dehydrogenase D glyceraldehyde NAD, encoded by WP_000115944.1 or WP_000183978.1 or WP_001075711.1 or WP_000153502.1.
- 6-Phospho-beta-D-glucosyl-(1,4)-D-glucose + H2O -> D-Glucose 6-phosphate + D-glucose in the cytosol. 6-phospho-beta-glucosidase (EC 3.2.1.86), encoded by (A17G_RS02185 or A17G_RS19635 or WP_000012618.1 or WP_000110313.1 or A17G_RS09095 or WP_001363803.1 or WP_000078722.1) or (A17G_RS02185 or WP_000110313.1 or A17G_RS19635 or WP_000012618.1 or A17G_RS09095 or WP_000078722.1 or WP_001363803.1).
- beta D-glucose <-> D-glucose in the cytosol. aldose 1-epimerase (glucose), reversible (EC 5.1.3.3), encoded by (A17G_RS13510 or WP_001167553.1) or A17G_RS13495.
- ATP + D-glucose -> ADP + D-Glucose 6-phosphate + H+ in the cytosol. Hexokinase (D-Glucose:ATP) (EC 2.7.1.1, 2.7.1.2), encoded by WP_000170352.1 or A17G_RS04640.
- D-Glycerate 2-phosphate <-> H2O + Phosphoenolpyruvate in the cytosol. Enolase (EC 4.2.1.11), encoded by 1181767.3.3273_3.peg.
- ADP + H+ + Phosphoenolpyruvate -> ATP + Pyruvate in the cytosol. Pyruvate Kinase (EC 2.7.1.40), encoded by 1181767.3.2127_36.peg or 1181767.3.2313_36.peg.
- L-lactate + NAD+ <-> H+ + NADH + Pyruvate in the cytosol. L-Lactate Dehydrogenase (EC 1.1.1.27), encoded by A17G_RS20315 or A17G_RS20315.
- ATP + H2O + Pyruvate -> AMP + 2 H+ + Phosphoenolpyruvate + phosphate in the cytosol. phosphoenolpyruvate synthase (EC 2.7.9.2), encoded by WP_000069375.1 or A17G_RS08130.
- ATP + D-Fructose 1-phosphate -> ADP + D-Fructose 1,6-bisphosphate + H+ in the cytosol. fructose-1-phosphate kinase (EC 2.7.1.56), encoded by ((WP_000091263.1 or A17G_RS05650) and unknown gene) or (A17G_RS13505 or WP_000053415.1).
- D-Glucose 1-phosphate + H2O -> D-glucose + phosphate in the cytosol. Glucose-1-phosphatase, irreversible, encoded by A17G_RS12275.
- ATP + D-Glucose 1-phosphate + H+ -> ADP alpha-D-glucoside(2-) + Diphosphate in the cytosol. glucose-1-phosphate adenylyltransferase (EC 2.7.7.27), encoded by (WP_000253975.1 or A17G_RS21160) and unknown gene.
- ATP + beta D-glucose -> ADP + beta-D-glucose 6-phosphate + H+ in the cytosol. ATPD-glucose 6-phosphotransferase (EC 2.7.1.1), encoded by WP_000170352.1 or A17G_RS04640.
- 3-Phospho-D-erythronate <-> H2O + Phosphoenol-4-deoxy-3-tetrulosonate in the cytosol. 3-Phospho-D-erythronate hydro-lyase, encoded by A17G_RS05195 or WP_001255632.1.
- ATP + D-Tagatose 6-phosphate -> ADP + H+ + D-Tagatose 1,6-biphosphate in the cytosol. Phosphofructokinase (EC 2.7.1.11), encoded by ((WP_000091263.1 or A17G_RS05650) and unknown gene) or A17G_RS18670 or (WP_000053415.1 or A17G_RS13505).